# Arginine and proline metabolism - Helicobacter pylori 2018
KEGG pathway hpw00330
Organism: Helicobacter pylori 2018 (Prokaryotes > Bacteria > Campylobacterota > Helicobacter)
Projected from a reference pathway through KEGG orthologs, so not all of it need apply to this organism.
Class: Metabolism > Amino acid metabolism

Proline degradation, proline => glutamate (module M00970, complete in this genome):
Step 1: L-Proline => (S)-1-Pyrroline-5-carboxylate. L-Proline + Quinone <=> (S)-1-Pyrroline-5-carboxylate + Hydroquinone (R01253, EC 1.5.5.2). Catalysed by RHH-type transcriptional regulator, proline utilization regulon repressor / proline dehydrogenase / delta 1-pyrroline-5-carboxylate dehydrogenase: hp2018_0060.
Step 2: (S)-1-Pyrroline-5-carboxylate <=> L-Glutamate 5-semialdehyde. L-Glutamate 5-semialdehyde <=> (S)-1-Pyrroline-5-carboxylate + H2O (R03314). Non-enzymatic.
Step 3: L-Glutamate 5-semialdehyde => L-Glutamate. L-Glutamate 5-semialdehyde + NADP+ + H2O <=> L-Glutamate + NADPH + H+ (R13148, EC 1.2.1.88). Catalysed by RHH-type transcriptional regulator, proline utilization regulon repressor / proline dehydrogenase / delta 1-pyrroline-5-carboxylate dehydrogenase: hp2018_0060.

Polyamine biosynthesis, arginine => agmatine => putrescine => spermidine (module M00133, partly present):
Step 1: L-Arginine => Agmatine. L-Arginine <=> Agmatine + CO2 (R00566, EC 4.1.1.19). Catalysed by arginine decarboxylase: speA (hp2018_0989).
Step 2: Agmatine => Putrescine. Reaction R01157. No gene is listed for this step.
Step 3: New starting compound: S-Adenosyl-L-methionine => S-Adenosylmethioninamine. Reaction R00178. No gene is listed for this step.
Step 4: S-Adenosylmethioninamine + Putrescine => Spermidine. S-Adenosylmethioninamine + Putrescine <=> 5'-Methylthioadenosine + Spermidine (R01920, EC 2.5.1.16). Catalysed by spermidine synthase: speE (hp2018_0816).

Further reactions:
* (S)-1-Pyrroline-5-carboxylate <=> L-Proline. L-Proline + NADP+ <=> (S)-1-Pyrroline-5-carboxylate + NADPH + H+ (R01251, EC 1.5.1.2). Catalysed by pyrroline-5-carboxylate reductase: proC (hp2018_1116).
* (S)-1-Pyrroline-5-carboxylate <=> L-Proline. L-Proline + NAD+ <=> (S)-1-Pyrroline-5-carboxylate + NADH + H+ (R01248, EC 1.5.1.2). Catalysed by pyrroline-5-carboxylate reductase: proC.
* L-Arginine => L-Ornithine. L-Arginine + H2O <=> L-Ornithine + Urea (R00551, EC 3.5.3.1). Catalysed by arginase: rocF (hp2018_1474).
* 4-Guanidinobutanamide => 4-Guanidinobutanoate. 4-Guanidinobutanamide + H2O <=> 4-Guanidinobutanoate + Ammonia (R03180, EC 3.5.1.4). Catalysed by amidase: amiE (hp2018_0304).
* Agmatine => N-Carbamoylputrescine. Agmatine + H2O <=> N-Carbamoylputrescine + Ammonia (R01416, EC 3.5.3.12). Catalysed by agmatine deiminase: hp2018_0054.
* N-Carbamoylputrescine => Putrescine. N-Carbamoylputrescine + H2O <=> Putrescine + CO2 + Ammonia (R01152, EC 3.5.1.53). Catalysed by N-carbamoylputrescine amidase: hp2018_0739.
* Carboxyspermidine => Spermidine. Carboxyspermidine <=> Spermidine + CO2 (R09081, EC 4.1.1.96). Catalysed by carboxynorspermidine decarboxylase: nspC (hp2018_0024).
* N1-[(S)-3-amino-3-carboxypropyl]agmatine => N1-(3-Aminopropyl)agmatine. N1-[(S)-3-amino-3-carboxypropyl]agmatine <=> N1-(3-Aminopropyl)agmatine + CO2 (R13284, EC 4.1.1.127). Catalysed by carboxyaminopropylagmatine decarboxylase: nspC.
* N-Methylhydantoin <=> N-Carbamoylsarcosine. ATP + N-Methylhydantoin + 2 H2O <=> ADP + Orthophosphate + N-Carbamoylsarcosine (R03187, EC 3.5.2.14). Catalysed by N-methylhydantoinase B: hp2018_06792.
* L-Glutamate 5-semialdehyde => L-Glutamate. L-Glutamate 5-semialdehyde + NAD+ + H2O <=> L-Glutamate + NADH + H+ (R00245, EC 1.2.1.88). Catalysed by RHH-type transcriptional regulator, proline utilization regulon repressor / proline dehydrogenase / delta 1-pyrroline-5-carboxylate dehydrogenase: hp2018_0060.
* (S)-1-Pyrroline-5-carboxylate => L-Glutamate. (S)-1-Pyrroline-5-carboxylate + NAD+ + 2 H2O <=> L-Glutamate + NADH + H+ (R00707, EC 1.2.1.88). Catalysed by RHH-type transcriptional regulator, proline utilization regulon repressor / proline dehydrogenase / delta 1-pyrroline-5-carboxylate dehydrogenase: hp2018_0060.
* L-1-Pyrroline-3-hydroxy-5-carboxylate => Hydroxyproline. Hydroxyproline + NAD+ <=> L-1-Pyrroline-3-hydroxy-5-carboxylate + NADH + H+ (R03291, EC 1.5.1.2). Catalysed by pyrroline-5-carboxylate reductase: proC.
* L-1-Pyrroline-3-hydroxy-5-carboxylate => Hydroxyproline. Hydroxyproline + NADP+ <=> L-1-Pyrroline-3-hydroxy-5-carboxylate + NADPH + H+ (R03293, EC 1.5.1.2). Catalysed by pyrroline-5-carboxylate reductase: proC.
* L-4-Hydroxyglutamate semialdehyde => L-erythro-4-Hydroxyglutamate. L-erythro-4-Hydroxyglutamate + NADH + H+ <=> L-4-Hydroxyglutamate semialdehyde + NAD+ + H2O (R05051, EC 1.2.1.88). Catalysed by RHH-type transcriptional regulator, proline utilization regulon repressor / proline dehydrogenase / delta 1-pyrroline-5-carboxylate dehydrogenase: hp2018_0060.
* L-erythro-4-Hydroxyglutamate => (4R)-4-Hydroxy-2-oxoglutarate. L-erythro-4-Hydroxyglutamate + 2-Oxoglutarate <=> (4R)-4-Hydroxy-2-oxoglutarate + L-Glutamate (R05052, EC 2.6.1.1). Catalysed by aspartate aminotransferase: hp2018_0661.
* L-1-Pyrroline-3-hydroxy-5-carboxylate => L-erythro-4-Hydroxyglutamate. L-1-Pyrroline-3-hydroxy-5-carboxylate + NAD+ + 2 H2O <=> L-erythro-4-Hydroxyglutamate + NADH + H+ (R04444, EC 1.2.1.88). Catalysed by RHH-type transcriptional regulator, proline utilization regulon repressor / proline dehydrogenase / delta 1-pyrroline-5-carboxylate dehydrogenase: hp2018_0060.
* L-1-Pyrroline-3-hydroxy-5-carboxylate => L-erythro-4-Hydroxyglutamate. L-1-Pyrroline-3-hydroxy-5-carboxylate + NADP+ + 2 H2O <=> L-erythro-4-Hydroxyglutamate + NADPH + H+ (R04445, EC 1.2.1.88). Catalysed by RHH-type transcriptional regulator, proline utilization regulon repressor / proline dehydrogenase / delta 1-pyrroline-5-carboxylate dehydrogenase: hp2018_0060.
* Carboxynorspermidine => Norspermidine. Carboxynorspermidine <=> Norspermidine + CO2 (R09082, EC 4.1.1.96). Catalysed by carboxynorspermidine decarboxylase: nspC.

Modules complete in this genome:
* Proline degradation, proline => glutamate (M00970)
